iCHO3K_cho_generic (LewisLabUCSD/iCHO3K): LINOLEATE METABOLISM
Organism: an organism or community that the file does not name
24 reactions and 48 genes.

1. Linoleate 13S-Lipoxygenase (GapFill-R03626)
   o2 + Linoleic Acid ⇌ 13(s)-hpode(1-)  (cytosol)
   Genes: 100751762 or 100752064 or 100753681 or 100754177 or 100754462 or 100755851 or 100756757 or 100764171 or 100764471 or 100764768 or 100765057 or 100765891 or 100766524 or 100767391 or 100772776 or 100773059 or 100773351

2. Glutathione Peroxidase (HMR_2441)
   2 proton + nicotinamide adenine dinucleotide phosphate - reduced + 13(s)-hpode(1-) → h2o + nicotinamide adenine dinucleotide phosphate + (9z,11e)-(13s)-13-hydroxyoctadeca-9,11-dienoic acid  (cytosol)
   Genes: 100756109 or 100754867 or 100775000 or 100765235 or 100751356 or 100766519 or 100764638 or 100766810 or 100771188

3. RE3411 (RE3411C)
   h2o + 13(s)-hpode(1-) ⇌ nonanoate + 4-hydroperoxy-2-nonenal  (cytosol)

4. RE2346 (RE2346C)
   4-hydroperoxy-2-nonenal ⇌ h2o + 4-oxo-2-nonenal  (cytosol)

5. RE3420 (RE3420C)
   1-hydroperoxy-8-carboxyoctyl 3,4-epoxynon-(2e)-enyl ether ⇌ 3 proton + 4-oxo-2-nonenal + azelaic acid; nonanedioic acid  (cytosol)

6. RE3417 (RE3417C)
   1-hydroperoxy-8-carboxyoctyl 3,4-epoxynon-(2e)-enyl ether ⇌ proton + 3,4-epoxynonanal + azelaic acid; nonanedioic acid  (cytosol)

7. RE3413 (RE3413C)
   4-hydroxy-2-nonenal ⇌ 3,4-epoxynonanal  (cytosol)

8. Prostaglandin-Endoperoxide Synthase (HMR_2438)
   proton + nicotinamide adenine dinucleotide phosphate - reduced + (10e,12z)-(9s)-9-hydroperoxyoctadeca-10,12-dienoic acid ⇌ h2o + nicotinamide adenine dinucleotide phosphate + 9-hydroxyoctadecadienoate  (cytosol)
   Genes: 100751220 or 100770867

9. Unspecific Monooxygenase (HMR_2456)
   o2 + proton + nicotinamide adenine dinucleotide phosphate - reduced + Linoleic Acid → h2o + nicotinamide adenine dinucleotide phosphate + Coronaric acid  (endoplasmic reticulum)
   Genes: 100766524 or 100750508 or 100754462 or 100765891 or 100765057 or 100769024 or 100759241 or 100751269 or 100755851 or 100769255 or 100761779 or 100766524 or 100772193 or 100766854 or 100763166 or 100771787 or 100772358 or 100774146

10. RE3259 (RE3259R), EC 3.3.2.-
   h2o + Coronaric acid ⇌ 9,10-hydroxyoctadec-12(z)-enoate  (endoplasmic reticulum)
   Genes: 100758590 or 100750792

11. RE3261 (RE3261R)
   udp-d-glucuronate + 9,10-hydroxyoctadec-12(z)-enoate → proton + udp c9h11n2o12p2 + 9-hydroxy-10-o-d-glucuronoside-12z-octadecenoate  (endoplasmic reticulum)
   Genes: 100751325 or 100763430 or 113832765 or 100751798 or 100755423

12. RE3265 (RE3265R)
   udp-d-glucuronate + 9,10-hydroxyoctadec-12(z)-enoate → proton + udp c9h11n2o12p2 + 10-hydroxy-octadec-12z-enoate-9-beta-d-glucuronide  (endoplasmic reticulum)
   Genes: 100751325 or 100763430 or 113832765 or 100751798 or 100755423

13. GapFill-R07056 (HMR_2457)
   proton + o2 + nicotinamide adenine dinucleotide phosphate - reduced + Linoleic Acid ⇌ h2o + nicotinamide adenine dinucleotide phosphate + 12(13)-epome  (cytosol)
   Genes: 100751762 or 100752064 or 100753681 or 100754177 or 100754462 or 100755851 or 100756757 or 100764171 or 100764471 or 100764768 or 100765057 or 100765891 or 100766524 or 100767391 or 100772776 or 100773059 or 100773351

14. RE3258 (RE3258C)
   h2o + 12(13)-epome ⇌ 12,13-hydroxyoctadec-9(z)-enoate  (cytosol)
   Genes: 100757328

15. Glucuronosyltransferase (RE3260C)
   udp-d-glucuronate + 12,13-hydroxyoctadec-9(z)-enoate → proton + udp c9h11n2o12p2 + 12-hydroxy-13-o-d-glucuronoside-octadec-9z-enoate  (cytosol)
   Genes: 100755423

16. Glucuronosyltransferase (RE3264C)
   udp-d-glucuronate + 12,13-hydroxyoctadec-9(z)-enoate → proton + udp c9h11n2o12p2 + 12-o-d-glucuronoside-13-hydroxyoctadec-9z-enoate  (cytosol)
   Genes: 100755423

17. Unspecific Monooxygenase (HMR_2458)
   o2 + proton + nicotinamide adenine dinucleotide phosphate - reduced + Linoleic Acid → h2o + nicotinamide adenine dinucleotide phosphate + 12(13)-epome  (endoplasmic reticulum)
   Genes: 100766524 or 100750508 or 100766524 or 100754462 or 100765891 or 100765057 or 100769024 or 100759241 or 100751269 or 100755851 or 100769255 or 100761779 or 100766524 or 100766524 or 100772193 or 100766854 or 100763166 or 100771787 or 100772358 or 100774146

18. RE3258 (RE3258R)
   h2o + 12(13)-epome ⇌ 12,13-hydroxyoctadec-9(z)-enoate  (endoplasmic reticulum)
   Genes: 100758590 or 100750792

19. RE3260 (RE3260R)
   udp-d-glucuronate + 12,13-hydroxyoctadec-9(z)-enoate → proton + udp c9h11n2o12p2 + 12-hydroxy-13-o-d-glucuronoside-octadec-9z-enoate  (endoplasmic reticulum)
   Genes: 100751325 or 100763430 or 113832765 or 100751798 or 100755423

20. RE3264 (RE3264R)
   udp-d-glucuronate + 12,13-hydroxyoctadec-9(z)-enoate → proton + udp c9h11n2o12p2 + 12-o-d-glucuronoside-13-hydroxyoctadec-9z-enoate  (endoplasmic reticulum)
   Genes: 100751325 or 100763430 or 113832765 or 100751798 or 100755423

21. RE3259 (RE3259C), EC 3.3.2.-
   h2o + Coronaric acid ⇌ 9,10-hydroxyoctadec-12(z)-enoate  (cytosol)
   Genes: 100757328

22. Glucuronosyltransferase (RE3261C)
   udp-d-glucuronate + 9,10-hydroxyoctadec-12(z)-enoate → proton + udp c9h11n2o12p2 + 9-hydroxy-10-o-d-glucuronoside-12z-octadecenoate  (cytosol)
   Genes: 100755423

23. Glucuronosyltransferase (RE3265C)
   udp-d-glucuronate + 9,10-hydroxyoctadec-12(z)-enoate → proton + udp c9h11n2o12p2 + 10-hydroxy-octadec-12z-enoate-9-beta-d-glucuronide  (cytosol)
   Genes: 100755423

24. RE3409 (RE3409C), EC 1.13.11.45
   o2 + Linoleic Acid → 11-hpode  (cytosol)